AGORA2 Staphylococcus aureus A6224: Pyrimidine catabolism
Organism: Staphylococcus aureus A6224
10 reactions and 4 genes.

- dCMP + H2O + H+ <=> dUMP + Ammonium in the cytosol. DCMP Deaminase (EC 3.5.4.12), encoded by SAHG_RS10155.
- dUMP + H2O => Deoxyuridine + phosphate in the cytosol. 5-Nucleotidase (dUMP) (EC 3.1.3.5, 3.1.3.89), encoded by SAHG_RS11815.
- H2O + UMP => phosphate + Uridine in the cytosol. 5-Nucleotidase (UMP) (EC 3.1.3.5), encoded by SAHG_RS11815.
- phosphate + Uridine <=> alpha-D-Ribose 1-phosphate + uracil in the cytosol. Pyrimidine-Nucleoside Phosphorylase (Uracil) (EC 2.4.2.2, 2.4.2.3), encoded by SAHG_RS16715.
- cytosine + alpha-D-Ribose 1-phosphate <=> Cytidine + phosphate in the cytosol. pyrimidine nucleoside phosphorylase cytosine (EC 2.4.2.2), encoded by SAHG_RS16715.
- Cytidine + H2O + H+ => Ammonium + Uridine in the cytosol. Cytidine Deaminase (EC 3.5.4.5), encoded by SAHG_RS10055.
- dCMP + H2O => Deoxycytidine + phosphate in the cytosol. 5-Nucleotidase (dCMP) (EC 3.1.3.5, 3.1.3.89), encoded by SAHG_RS11815.
- Deoxycytidine + H2O + H+ => Deoxyuridine + Ammonium in the cytosol. Deoxycytidine Deaminase (EC 3.5.4.5), encoded by SAHG_RS10055.
- CMP + H2O => Cytidine + phosphate in the cytosol. 5-Nucleotidase (CMP) (EC 3.1.3.5, 3.1.3.91), encoded by SAHG_RS11815.
- dTMP + H2O => phosphate + Thymidine in the cytosol. 5-Nucleotidase (dTMP) (EC 3.1.3.35, 3.1.3.5, 3.1.3.89), encoded by SAHG_RS11815.

Genes: SAHG_RS10055, SAHG_RS10155, SAHG_RS11815, SAHG_RS16715